Metabolic pathways - Serpentinimonas maccroryi (part 4 of 7)
KEGG pathway cbab01100
Organism: Serpentinimonas maccroryi (Prokaryotes > Bacteria > Betaproteobacteria > Serpentinimonas)
Genes are placed on KEGG's reference pathway by orthology. The organism may not use every step.

KDO2-lipid A biosynthesis, Raetz pathway, LpxL-LpxM type (module M00060, partly present):
(5) UDP-2,3-bis(3-hydroxytetradecanoyl)glucosamine + Lipid X <=> Lipid A disaccharide. UDP-2,3-bis(3-hydroxytetradecanoyl)glucosamine + Lipid X <=> UDP + Lipid A disaccharide (R04606, EC 2.4.1.182). Catalysed by lipid-A-disaccharide synthase: SMCB_1316.
(6) Lipid A disaccharide <=> 2,3,2'3'-Tetrakis(3-hydroxytetradecanoyl)-D-glucosaminyl-1,6-beta-D-glucosamine 1,4'-bisphosphate. ATP + Lipid A disaccharide <=> ADP + 2,3,2'3'-Tetrakis(3-hydroxytetradecanoyl)-D-glucosaminyl-1,6-beta-D-glucosamine 1,4'-bisphosphate (R04657, EC 2.7.1.130). Catalysed by tetraacyldisaccharide 4'-kinase: SMCB_1015.
(7) 2,3,2'3'-Tetrakis(3-hydroxytetradecanoyl)-D-glucosaminyl-1,6-beta-D-glucosamine 1,4'-bisphosphate <=> 3-Deoxy-D-manno-octulosonyl-lipid IV(A). 2,3,2'3'-Tetrakis(3-hydroxytetradecanoyl)-D-glucosaminyl-1,6-beta-D-glucosamine 1,4'-bisphosphate + CMP-3-deoxy-D-manno-octulosonate <=> 3-Deoxy-D-manno-octulosonyl-lipid IV(A) + CMP (R04658, EC 2.4.99.12). Catalysed by 3-deoxy-D-manno-octulosonic-acid transferase: SMCB_0443.
(8) 3-Deoxy-D-manno-octulosonyl-lipid IV(A) <=> KDO2-lipid IVA. 3-Deoxy-D-manno-octulosonyl-lipid IV(A) + CMP-3-deoxy-D-manno-octulosonate <=> KDO2-lipid IVA + CMP (R05074, EC 2.4.99.13). Catalysed by 3-deoxy-D-manno-octulosonic-acid transferase: SMCB_0443.
(9) KDO2-lipid IVA <=> Lauroyl-KDO2-lipid IV(A). Dodecanoyl-[acyl-carrier protein] + KDO2-lipid IVA <=> Lauroyl-KDO2-lipid IV(A) + Acyl-carrier protein (R05146, EC 2.3.1.241). Catalysed by Kdo2-lipid IVA lauroyltransferase/acyltransferase: SMCB_1895, SMCB_2217.
(10) Lauroyl-KDO2-lipid IV(A) <=> KDO2-lipid A. Reaction R05075. No gene is listed for this step.

Methionine biosynthesis, aspartate => homoserine => methionine (module M00017, partly present):
(1) L-Aspartate <=> 4-Phospho-L-aspartate. Reaction R00480 (lysC), as in step 1 of module M00016.
(2) 4-Phospho-L-aspartate <=> L-Aspartate 4-semialdehyde. Reaction R02291 (SMCB_1663), as in step 2 of module M00016.
(3) L-Aspartate 4-semialdehyde <=> L-Homoserine. Reaction R01773 (thrA), as in step 3 of module M00018. Alternatively: Reaction R01775 (thrA), as in step 3 of module M00018.
(4) L-Homoserine <=> O-Succinyl-L-homoserine. Succinyl-CoA + L-Homoserine <=> CoA + O-Succinyl-L-homoserine (R01777, EC 2.3.1.46). Catalysed by homoserine O-acetyltransferase/O-succinyltransferase: metX (SMCB_1817).
(5) O-Succinyl-L-homoserine <=> L-Cystathionine. Reaction R03260. No gene is listed for this step.
(6) From the product of step 3: L-Homoserine <=> O-Phospho-L-homoserine. Reaction R01771 (SMCB_0280), as in step 4 of module M00018.
(7) O-Phospho-L-homoserine <=> L-Cystathionine. Reaction R13363. No gene is listed for this step.
(8) L-Cystathionine <=> L-Homocysteine. L-Cystathionine + H2O <=> L-Homocysteine + Ammonia + Pyruvate (R01286, EC 4.4.1.13). Catalysed by cysteine-S-conjugate beta-lyase: SMCB_1363.
(9) L-Homocysteine <=> L-Methionine. 5-Methyltetrahydrofolate + L-Homocysteine <=> Tetrahydrofolate + L-Methionine (R00946, EC 2.1.1.13). Catalysed by 5-methyltetrahydrofolate--homocysteine methyltransferase: SMCB_0311, SMCB_2373. Alternatively: 5-Methyltetrahydropteroyltri-L-glutamate + L-Homocysteine <=> Tetrahydropteroyltri-L-glutamate + L-Methionine (R04405, EC 2.1.1.14). Catalysed by 5-methyltetrahydropteroyltriglutamate--homocysteine methyltransferase: SMCB_0823.

Pimeloyl-ACP biosynthesis, BioC-BioH pathway, malonyl-ACP => pimeloyl-ACP (module M00572, partly present):
(1) Malonyl-[acyl-carrier protein] <=> Malonyl-[acp] methyl ester. S-Adenosyl-L-methionine + Malonyl-[acyl-carrier protein] <=> S-Adenosyl-L-homocysteine + Malonyl-[acp] methyl ester (R09543, EC 2.1.1.197). Catalysed by malonyl-CoA O-methyltransferase: SMCB_0470.
(2) Malonyl-[acp] methyl ester <=> 3-Ketoglutaryl-[acp] methyl ester. Malonyl-[acp] methyl ester + Malonyl-[acyl-carrier protein] <=> 3-Ketoglutaryl-[acp] methyl ester + CO2 + Acyl-carrier protein (R10115, EC 2.3.1.179). Catalysed by 3-oxoacyl-[acyl-carrier-protein] synthase II: fabF.
(3) 3-Ketoglutaryl-[acp] methyl ester <=> 3-Hydroxyglutaryl-[acp] methyl ester. 3-Ketoglutaryl-[acp] methyl ester + NADPH + H+ <=> 3-Hydroxyglutaryl-[acp] methyl ester + NADP+ (R10116, EC 1.1.1.100). Catalysed by 3-oxoacyl-[acyl-carrier protein] reductase: SMCB_1253, SMCB_1341, fabG, SMCB_1759.
(4) 3-Hydroxyglutaryl-[acp] methyl ester <=> Enoylglutaryl-[acp] methyl ester. 3-Hydroxyglutaryl-[acp] methyl ester <=> Enoylglutaryl-[acp] methyl ester + H2O (R10117, EC 4.2.1.59). Catalysed by 3-hydroxyacyl-[acyl-carrier-protein] dehydratase: fabZ.
(5) Enoylglutaryl-[acp] methyl ester <=> Glutaryl-[acp] methyl ester. Enoylglutaryl-[acp] methyl ester + NADPH + H+ <=> Glutaryl-[acp] methyl ester + NADP+ (R10118, EC 1.3.1.10). Catalysed by enoyl-[acyl-carrier protein] reductase I: SMCB_1387, fabI.
(6) Glutaryl-[acp] methyl ester <=> 3-Ketopimeloyl-[acp] methyl ester. Glutaryl-[acp] methyl ester + Malonyl-[acyl-carrier protein] <=> 3-Ketopimeloyl-[acp] methyl ester + CO2 + Acyl-carrier protein (R10119, EC 2.3.1.179). Catalysed by 3-oxoacyl-[acyl-carrier-protein] synthase II: fabF.
(7) 3-Ketopimeloyl-[acp] methyl ester <=> 3-Hydroxypimeloyl-[acp] methyl ester. 3-Ketopimeloyl-[acp] methyl ester + NADPH + H+ <=> 3-Hydroxypimeloyl-[acp] methyl ester + NADP+ (R10120, EC 1.1.1.100). Catalysed by 3-oxoacyl-[acyl-carrier protein] reductase: SMCB_1253, SMCB_1341, fabG, SMCB_1759.
(8) 3-Hydroxypimeloyl-[acp] methyl ester <=> Enoylpimeloyl-[acp] methyl ester. 3-Hydroxypimeloyl-[acp] methyl ester <=> Enoylpimeloyl-[acp] methyl ester + H2O (R10121, EC 4.2.1.59). Catalysed by 3-hydroxyacyl-[acyl-carrier-protein] dehydratase: fabZ.
(9) Enoylpimeloyl-[acp] methyl ester <=> Pimeloyl-[acyl-carrier protein] methyl ester. Enoylpimeloyl-[acp] methyl ester + NADPH + H+ <=> Pimeloyl-[acyl-carrier protein] methyl ester + NADP+ (R10122, EC 1.3.1.10). Catalysed by enoyl-[acyl-carrier protein] reductase I: SMCB_1387, fabI.
(10) Pimeloyl-[acyl-carrier protein] methyl ester <=> Pimeloyl-[acyl-carrier protein]. Reaction R09725. No gene is listed for this step.

Riboflavin biosynthesis, plants and bacteria, GTP => riboflavin/FMN/FAD (module M00125, partly present):
(1) GTP <=> 2,5-Diamino-6-(5-phospho-D-ribosylamino)pyrimidin-4(3H)-one. GTP + 4 H2O <=> Formate + 2,5-Diamino-6-(5-phospho-D-ribosylamino)pyrimidin-4(3H)-one + 2 Orthophosphate (R00425, EC 3.5.4.25). Catalysed by 3,4-dihydroxy 2-butanone 4-phosphate synthase / GTP cyclohydrolase II: ribA (SMCB_1477).
(2) 2,5-Diamino-6-(5-phospho-D-ribosylamino)pyrimidin-4(3H)-one <=> 5-Amino-6-(5'-phosphoribosylamino)uracil. 2,5-Diamino-6-(5-phospho-D-ribosylamino)pyrimidin-4(3H)-one + H2O <=> 5-Amino-6-(5'-phosphoribosylamino)uracil + Ammonia (R03459, EC 3.5.4.26). Catalysed by diaminohydroxyphosphoribosylaminopyrimidine deaminase / 5-amino-6-(5-phosphoribosylamino)uracil reductase: SMCB_0447.
(3) 5-Amino-6-(5'-phosphoribosylamino)uracil <=> 5-Amino-6-(5'-phospho-D-ribitylamino)uracil. 5-Amino-6-(5'-phospho-D-ribitylamino)uracil + NADP+ <=> 5-Amino-6-(5'-phosphoribosylamino)uracil + NADPH + H+ (R03458, EC 1.1.1.193). Catalysed by diaminohydroxyphosphoribosylaminopyrimidine deaminase / 5-amino-6-(5-phosphoribosylamino)uracil reductase: SMCB_0447.
(4) 5-Amino-6-(5'-phospho-D-ribitylamino)uracil <=> 5-Amino-6-(1-D-ribitylamino)uracil. Reaction R07280. No gene is listed for this step.
(5) New starting compound: D-Ribulose 5-phosphate <=> L-3,4-Dihydroxybutan-2-one 4-phosphate. D-Ribulose 5-phosphate <=> L-3,4-Dihydroxybutan-2-one 4-phosphate + Formate (R07281, EC 4.1.99.12). Catalysed by 3,4-dihydroxy 2-butanone 4-phosphate synthase / GTP cyclohydrolase II: ribA.
(6) 5-Amino-6-(1-D-ribitylamino)uracil + L-3,4-Dihydroxybutan-2-one 4-phosphate <=> 6,7-Dimethyl-8-(D-ribityl)lumazine. 5-Amino-6-(1-D-ribitylamino)uracil + L-3,4-Dihydroxybutan-2-one 4-phosphate <=> 6,7-Dimethyl-8-(D-ribityl)lumazine + 2 H2O + Orthophosphate (R04457, EC 2.5.1.78). Catalysed by 6,7-dimethyl-8-ribityllumazine synthase: ribH (SMCB_1476).
(7) 6,7-Dimethyl-8-(D-ribityl)lumazine <=> Riboflavin. 2 6,7-Dimethyl-8-(D-ribityl)lumazine <=> Riboflavin + 5-Amino-6-(1-D-ribitylamino)uracil (R00066, EC 2.5.1.9). Catalysed by riboflavin synthase: ribE (SMCB_1478).
(8) Riboflavin <=> FMN. ATP + Riboflavin <=> ADP + FMN (R00549, EC 2.7.1.26). Catalysed by riboflavin kinase / FMN adenylyltransferase: SMCB_1749.
(9) FMN <=> FAD. ATP + FMN <=> Diphosphate + FAD (R00161, EC 2.7.7.2). Catalysed by riboflavin kinase / FMN adenylyltransferase: SMCB_1749.

C5 isoprenoid biosynthesis, non-mevalonate pathway (module M00096, partly present):
(1) D-Glyceraldehyde 3-phosphate + Pyruvate <=> 1-Deoxy-D-xylulose 5-phosphate. Pyruvate + D-Glyceraldehyde 3-phosphate <=> 1-Deoxy-D-xylulose 5-phosphate + CO2 (R05636, EC 2.2.1.7). Catalysed by 1-deoxy-D-xylulose-5-phosphate synthase: SMCB_0287.
(2) 1-Deoxy-D-xylulose 5-phosphate <=> 2-C-Methyl-D-erythritol 4-phosphate. 2-C-Methyl-D-erythritol 4-phosphate + NADP+ <=> 1-Deoxy-D-xylulose 5-phosphate + NADPH + H+ (R05688, EC 1.1.1.267). Catalysed by 1-deoxy-D-xylulose-5-phosphate reductoisomerase: SMCB_1325.
(3) 2-C-Methyl-D-erythritol 4-phosphate <=> 4-(Cytidine 5'-diphospho)-2-C-methyl-D-erythritol. 2-C-Methyl-D-erythritol 4-phosphate + CTP <=> 4-(Cytidine 5'-diphospho)-2-C-methyl-D-erythritol + Diphosphate (R05633, EC 2.7.7.60). Catalysed by 2-C-methyl-D-erythritol 4-phosphate cytidylyltransferase / 2-C-methyl-D-erythritol 2,4-cyclodiphosphate synthase: ispF (SMCB_0415).
(4) 4-(Cytidine 5'-diphospho)-2-C-methyl-D-erythritol <=> 2-Phospho-4-(cytidine 5'-diphospho)-2-C-methyl-D-erythritol. 4-(Cytidine 5'-diphospho)-2-C-methyl-D-erythritol + ATP <=> 2-Phospho-4-(cytidine 5'-diphospho)-2-C-methyl-D-erythritol + ADP (R05634, EC 2.7.1.148). Catalysed by 4-diphosphocytidyl-2-C-methyl-D-erythritol kinase: ipk (SMCB_0879).
(5) 2-Phospho-4-(cytidine 5'-diphospho)-2-C-methyl-D-erythritol <=> 2-C-Methyl-D-erythritol 2,4-cyclodiphosphate. 2-Phospho-4-(cytidine 5'-diphospho)-2-C-methyl-D-erythritol <=> 2-C-Methyl-D-erythritol 2,4-cyclodiphosphate + CMP (R05637, EC 4.6.1.12). Catalysed by 2-C-methyl-D-erythritol 4-phosphate cytidylyltransferase / 2-C-methyl-D-erythritol 2,4-cyclodiphosphate synthase: ispF.
(6) 2-C-Methyl-D-erythritol 2,4-cyclodiphosphate <=> 1-Hydroxy-2-methyl-2-butenyl 4-diphosphate. 2-C-Methyl-D-erythritol 2,4-cyclodiphosphate + 2 Reduced ferredoxin <=> 1-Hydroxy-2-methyl-2-butenyl 4-diphosphate + H2O + 2 Oxidized ferredoxin (R08689, EC 1.17.7.1). Catalysed by (E)-4-hydroxy-3-methylbut-2-enyl-diphosphate synthase: ispG (SMCB_1403). Alternatively: 1-Hydroxy-2-methyl-2-butenyl 4-diphosphate + H2O + Oxidized flavodoxin <=> 2-C-Methyl-D-erythritol 2,4-cyclodiphosphate + Reduced flavodoxin (R10859, EC 1.17.7.3). Catalysed by (E)-4-hydroxy-3-methylbut-2-enyl-diphosphate synthase: ispG.
(7) 1-Hydroxy-2-methyl-2-butenyl 4-diphosphate <=> Isopentenyl diphosphate. 1-Hydroxy-2-methyl-2-butenyl 4-diphosphate + 2 Reduced ferredoxin + 2 H+ <=> Isopentenyl diphosphate + 2 Oxidized ferredoxin + H2O (R05884, EC 1.17.7.4). Catalysed by 4-hydroxy-3-methylbut-2-en-1-yl diphosphate reductase: SMCB_0997.
(8) Isopentenyl diphosphate <=> Dimethylallyl diphosphate. Reaction R01123. No gene is listed for this step.

Formaldehyde assimilation, serine pathway (module M00346, partly present):
(1) Glycine <=> L-Serine. 5,10-Methylenetetrahydrofolate + Glycine + H2O <=> Tetrahydrofolate + L-Serine (R00945, EC 2.1.2.1). Catalysed by glycine hydroxymethyltransferase: glyA (SMCB_1480).
(2) L-Serine <=> Hydroxypyruvate. Reaction R00588. No gene is listed for this step.
(3) Hydroxypyruvate <=> D-Glycerate. D-Glycerate + NAD+ <=> Hydroxypyruvate + NADH + H+ (R01388, EC 1.1.1.81). Catalysed by glyoxylate/hydroxypyruvate/2-ketogluconate reductase: SMCB_0143, SMCB_1100.
(4) D-Glycerate <=> 2-Phospho-D-glycerate. D-Glycerate + ATP <=> 2-Phospho-D-glycerate + ADP (R08572, EC 2.7.1.165). Catalysed by glycerate 2-kinase: SMCB_0154.
(5) 2-Phospho-D-glycerate <=> Phosphoenolpyruvate. Reaction R00658 (eno), as in step 9 of module M00001.
(6) Phosphoenolpyruvate <=> Oxaloacetate. Reaction R00345 (SMCB_1044), as in step 3 of module M00173.
(7) Oxaloacetate <=> (S)-Malate. Reaction R00342 (SMCB_1635), as in step 10 of module M00009.
(8) (S)-Malate <=> L-Malyl-CoA. Reaction R01256. No gene is listed for this step.
(9) L-Malyl-CoA <=> Glyoxylate. Reaction R00473 (SMCB_1586), as in step 5 of module M00012.
(10) Glyoxylate <=> Glycine. Reaction R00588. No gene is listed for this step.

Ubiquinone biosynthesis, O2-independent, prokaryotes, chorismate (+ polyprenyl-PP) => ubiquinol (module M00989, partly present):
(1) Chorismate <=> 4-Hydroxybenzoate. Reaction R01302. No gene is listed for this step.
(2) 4-Hydroxybenzoate + all-trans-Polyprenyl diphosphate <=> 4-Hydroxy-3-polyprenylbenzoate. all-trans-Polyprenyl diphosphate + 4-Hydroxybenzoate <=> 4-Hydroxy-3-polyprenylbenzoate + Diphosphate (R05000, EC 2.5.1.39). Catalysed by 4-hydroxybenzoate polyprenyltransferase: SMCB_0031.
(3) 4-Hydroxy-3-polyprenylbenzoate <=> 2-Polyprenylphenol. 2-Polyprenylphenol + CO2 <=> 4-Hydroxy-3-polyprenylbenzoate (R04985, EC 4.1.1.98). Catalysed by 4-hydroxy-3-polyprenylbenzoate decarboxylase: SMCB_0073; flavin prenyltransferase: SMCB_0074.
(4) 2-Polyprenylphenol <=> 2-Polyprenyl-6-hydroxyphenol. 2-Polyprenylphenol + Prephenate + Acceptor <=> 2-Polyprenyl-6-hydroxyphenol + Phenylpyruvate + CO2 + Reduced acceptor (R13439, EC 1.97.1.15). Catalysed by 2-(all-trans-polyprenyl)phenol 6-hydroxylase (prephenate) UbiU: SMCB_0079; 2-(all-trans-polyprenyl)phenol 6-hydroxylase (prephenate) UbiV: SMCB_0078.
(5) 2-Polyprenyl-6-hydroxyphenol <=> 2-Polyprenyl-6-methoxyphenol. 2-Polyprenyl-6-hydroxyphenol + S-Adenosyl-L-methionine <=> 2-Polyprenyl-6-methoxyphenol + S-Adenosyl-L-homocysteine (R08769, EC 2.1.1.222). Catalysed by 2-polyprenyl-6-hydroxyphenyl methylase / 3-demethylubiquinone-9 3-methyltransferase: ubiG (SMCB_0728).
(6) 2-Polyprenyl-6-methoxyphenol <=> 2-Methoxy-6-all-trans-polyprenyl-1,4-benzoquinol. 2-Polyprenyl-6-methoxyphenol + Prephenate + Acceptor <=> 2-Methoxy-6-all-trans-polyprenyl-1,4-benzoquinol + Phenylpyruvate + CO2 + Reduced acceptor (R13440, EC 1.97.1.15). Catalysed by 2-(all-trans-polyprenyl)phenol 6-hydroxylase (prephenate) UbiU: SMCB_0079; 2-(all-trans-polyprenyl)phenol 6-hydroxylase (prephenate) UbiV: SMCB_0078.
(7) 2-Methoxy-6-all-trans-polyprenyl-1,4-benzoquinol <=> 5-Methoxy-2-methyl-3-(all-trans-polyprenyl)benzene-1,4-diol. S-Adenosyl-L-methionine + 2-Methoxy-6-all-trans-polyprenyl-1,4-benzoquinol <=> S-Adenosyl-L-homocysteine + 5-Methoxy-2-methyl-3-(all-trans-polyprenyl)benzene-1,4-diol (R09737, EC 2.1.1.201). Catalysed by demethylmenaquinone methyltransferase / 2-methoxy-6-polyprenyl-1,4-benzoquinol methylase: ubiE (SMCB_0365).
(8) 5-Methoxy-2-methyl-3-(all-trans-polyprenyl)benzene-1,4-diol <=> 3-Demethylubiquinol. 5-Methoxy-2-methyl-3-(all-trans-polyprenyl)benzene-1,4-diol + Prephenate + Acceptor <=> 3-Demethylubiquinol + Phenylpyruvate + CO2 + Reduced acceptor (R13441, EC 1.97.1.15). Catalysed by 2-(all-trans-polyprenyl)phenol 6-hydroxylase (prephenate) UbiU: SMCB_0079; 2-(all-trans-polyprenyl)phenol 6-hydroxylase (prephenate) UbiV: SMCB_0078.
(9) 3-Demethylubiquinol <=> Ubiquinol. S-Adenosyl-L-methionine + 3-Demethylubiquinol <=> S-Adenosyl-L-homocysteine + Ubiquinol (R12657, EC 2.1.1.64). Catalysed by 2-polyprenyl-6-hydroxyphenyl methylase / 3-demethylubiquinone-9 3-methyltransferase: ubiG.

De novo pyrimidine biosynthesis, glutamine (+ PRPP) => UMP (module M00051, partly present):
(1) L-Glutamine <=> Carbamoyl phosphate. 2 ATP + L-Glutamine + HCO3- + H2O <=> 2 ADP + Orthophosphate + L-Glutamate + Carbamoyl phosphate (R00575, EC 6.3.5.5). Catalysed by carbamoyl-phosphate synthase large subunit: carB (SMCB_1311); carbamoyl-phosphate synthase small subunit: carA (SMCB_1312).
(2) Carbamoyl phosphate <=> N-Carbamoyl-L-aspartate. Carbamoyl phosphate + L-Aspartate <=> Orthophosphate + N-Carbamoyl-L-aspartate (R01397, EC 2.1.3.2). Catalysed by aspartate carbamoyltransferase catalytic subunit: pyrB (SMCB_1567).
(3) N-Carbamoyl-L-aspartate <=> (S)-Dihydroorotate. (S)-Dihydroorotate + H2O <=> N-Carbamoyl-L-aspartate (R01993, EC 3.5.2.3). Catalysed by dihydroorotase: pyrC (SMCB_0084), SMCB_1566.
(4) (S)-Dihydroorotate <=> Orotate. (S)-Dihydroorotate + Quinone <=> Orotate + Hydroquinone (R01868, EC 1.3.5.2). Catalysed by dihydroorotate dehydrogenase: SMCB_1359.
(5) Orotate + 5-Phospho-alpha-D-ribose 1-diphosphate <=> Orotidine 5'-phosphate. Orotidine 5'-phosphate + Diphosphate <=> Orotate + 5-Phospho-alpha-D-ribose 1-diphosphate (R01870, EC 2.4.2.10). Catalysed by orotate phosphoribosyltransferase: SMCB_1738.
(6) Orotidine 5'-phosphate <=> UMP. Orotidine 5'-phosphate <=> UMP + CO2 (R00965, EC 4.1.1.23). Catalysed by orotidine-5'-phosphate decarboxylase: pyrF (SMCB_1805).

Leucine degradation, leucine => acetoacetate + acetyl-CoA (module M00036, partly present):
(1) L-Leucine <=> 4-Methyl-2-oxopentanoate. L-Leucine + 2-Oxoglutarate <=> 4-Methyl-2-oxopentanoate + L-Glutamate (R01090, EC 2.6.1.42). Catalysed by branched-chain amino acid aminotransferase: SMCB_0243.
(2) 4-Methyl-2-oxopentanoate + Enzyme N6-(lipoyl)lysine => [Dihydrolipoyllysine-residue (2-methylpropanoyl)transferase] S-(3-methylbutanoyl)dihydrolipoyllysine. Reaction R07601 then R07602. No gene is listed for this step.
(3) [Dihydrolipoyllysine-residue (2-methylpropanoyl)transferase] S-(3-methylbutanoyl)dihydrolipoyllysine <=> 3-Methylbutanoyl-CoA + Enzyme N6-(dihydrolipoyl)lysine. Reaction R04097. No gene is listed for this step.
(4) Enzyme N6-(dihydrolipoyl)lysine <=> Enzyme N6-(lipoyl)lysine. Reaction R07618 (SMCB_0980, SMCB_1105), as in step 6 of module M00009.
(5) From the product of step 3: 3-Methylbutanoyl-CoA <=> 3-Methylcrotonyl-CoA. 3-Methylbutanoyl-CoA + FAD <=> 3-Methylcrotonyl-CoA + FADH2 (R04095, EC 1.3.8.4, 1.3.8.7). Catalysed by acyl-CoA dehydrogenase: SMCB_1379; isovaleryl-CoA dehydrogenase: SMCB_1787.
(6) 3-Methylcrotonyl-CoA <=> 3-Methylglutaconyl-CoA. ATP + 3-Methylcrotonyl-CoA + HCO3- <=> ADP + Orthophosphate + 3-Methylglutaconyl-CoA (R04138, EC 6.4.1.4). Catalysed by 3-methylcrotonyl-CoA carboxylase alpha subunit: SMCB_1932; 3-methylcrotonyl-CoA carboxylase beta subunit: SMCB_1930.
(7) 3-Methylglutaconyl-CoA <=> (S)-3-Hydroxy-3-methylglutaryl-CoA. (S)-3-Hydroxy-3-methylglutaryl-CoA <=> 3-Methylglutaconyl-CoA + H2O (R02085, EC 4.2.1.18). Catalysed by methylglutaconyl-CoA hydratase: paaG (SMCB_1931).
(8) (S)-3-Hydroxy-3-methylglutaryl-CoA <=> Acetoacetate. (S)-3-Hydroxy-3-methylglutaryl-CoA <=> Acetyl-CoA + Acetoacetate (R01360, EC 4.1.3.4). Catalysed by hydroxymethylglutaryl-CoA lyase: SMCB_1933.

Thiamine biosynthesis, prokaryotes, AIR (+ DXP/glycine) => TMP/TPP (module M00895, partly present):
(1) Sulfur-carrier protein <=> Adenylyl-[sulfur-carrier protein]. Reaction R07459. No gene is listed for this step.
(2) Adenylyl-[sulfur-carrier protein] <=> Thiocarboxy-[sulfur-carrier protein]. Reaction R07461. No gene is listed for this step.
(3) New starting compound: Glycine <=> Iminoglycine. Glycine + Oxygen <=> Iminoglycine + Hydrogen peroxide (R07463, EC 1.4.3.19). Catalysed by glycine oxidase: thiO (SMCB_1256).
(4) 1-Deoxy-D-xylulose 5-phosphate + Iminoglycine + Thiocarboxy-[sulfur-carrier protein] <=> 2-[(2R,5Z)-2-Carboxy-4-methylthiazol-5(2H)-ylidene]ethyl phosphate. 1-Deoxy-D-xylulose 5-phosphate + Iminoglycine + Thiocarboxy-[sulfur-carrier protein] <=> 2-[(2R,5Z)-2-Carboxy-4-methylthiazol-5(2H)-ylidene]ethyl phosphate + Sulfur-carrier protein + 2 H2O (R10247, EC 2.8.1.10). Catalysed by thiazole synthase: thiG (SMCB_1258).
(5) 2-[(2R,5Z)-2-Carboxy-4-methylthiazol-5(2H)-ylidene]ethyl phosphate <=> 2-(2-Carboxy-4-methylthiazol-5-yl)ethyl phosphate. Reaction R09977. No gene is listed for this step.
(6) New starting compound: Aminoimidazole ribotide <=> 4-Amino-2-methyl-5-(phosphooxymethyl)pyrimidine. Aminoimidazole ribotide + S-Adenosyl-L-methionine <=> 4-Amino-2-methyl-5-(phosphooxymethyl)pyrimidine + 5'-Deoxyadenosine + L-Methionine + Formate + CO (R03472, EC 4.1.99.17). Catalysed by phosphomethylpyrimidine synthase: thiC (SMCB_1057).
(7) 4-Amino-2-methyl-5-(phosphooxymethyl)pyrimidine <=> 4-Amino-5-hydroxymethyl-2-methylpyrimidine diphosphate. ATP + 4-Amino-2-methyl-5-(phosphooxymethyl)pyrimidine <=> ADP + 4-Amino-5-hydroxymethyl-2-methylpyrimidine diphosphate (R04509, EC 2.7.4.7). Catalysed by hydroxymethylpyrimidine/phosphomethylpyrimidine kinase: SMCB_1255, SMCB_1578.
(8) 4-Amino-5-hydroxymethyl-2-methylpyrimidine diphosphate + 2-(2-Carboxy-4-methylthiazol-5-yl)ethyl phosphate <=> Thiamin monophosphate. 4-Amino-5-hydroxymethyl-2-methylpyrimidine diphosphate + 2-(2-Carboxy-4-methylthiazol-5-yl)ethyl phosphate <=> Thiamin monophosphate + Diphosphate + CO2 (R10712, EC 2.5.1.3). Catalysed by thiamine-phosphate pyrophosphorylase: SMCB_1259.
(9) Thiamin monophosphate <=> Thiamin diphosphate. ATP + Thiamin monophosphate <=> ADP + Thiamin diphosphate (R00617, EC 2.7.4.16). Catalysed by thiamine-monophosphate kinase: SMCB_2090.

Pyridoxal phosphate biosynthesis, erythrose-4P => pyridoxal-P (module M00124, partly present):
(1) D-Erythrose 4-phosphate <=> 4-Phospho-D-erythronate. Reaction R01825. No gene is listed for this step.
(2) 4-Phospho-D-erythronate <=> 2-Oxo-3-hydroxy-4-phosphobutanoate. Reaction R04210. No gene is listed for this step.
(3) 2-Oxo-3-hydroxy-4-phosphobutanoate <=> O-Phospho-4-hydroxy-L-threonine. O-Phospho-4-hydroxy-L-threonine + 2-Oxoglutarate <=> 2-Oxo-3-hydroxy-4-phosphobutanoate + L-Glutamate (R05085, EC 2.6.1.52). Catalysed by phosphoserine aminotransferase: SMCB_0731.
(4) O-Phospho-4-hydroxy-L-threonine <=> 2-Amino-3-oxo-4-phosphonooxybutyrate. O-Phospho-4-hydroxy-L-threonine + NAD+ <=> 2-Amino-3-oxo-4-phosphonooxybutyrate + NADH + H+ (R05681, EC 1.1.1.262). Catalysed by 4-hydroxythreonine-4-phosphate dehydrogenase: pdxA (SMCB_1532).
(5) 2-Amino-3-oxo-4-phosphonooxybutyrate <=> 3-Amino-2-oxopropyl phosphate. 2-Amino-3-oxo-4-phosphonooxybutyrate <=> 3-Amino-2-oxopropyl phosphate + CO2 (R07406, EC 1.1.1.262). Catalysed by 4-hydroxythreonine-4-phosphate dehydrogenase: pdxA.
(6) 3-Amino-2-oxopropyl phosphate <=> Pyridoxine phosphate. 3-Amino-2-oxopropyl phosphate + 1-Deoxy-D-xylulose 5-phosphate <=> Pyridoxine phosphate + Orthophosphate + 2 H2O (R05838, EC 2.6.99.2). Catalysed by pyridoxine 5-phosphate synthase: SMCB_1673.
(7) Pyridoxine phosphate <=> Pyridoxal phosphate. Pyridoxine phosphate + Oxygen <=> Hydrogen peroxide + Pyridoxal phosphate (R00278, EC 1.4.3.5). Catalysed by pyridoxamine 5'-phosphate oxidase: pdxH (SMCB_1693).

Methylcitrate cycle (module M00982, partly present):
(1) Oxaloacetate + Propanoyl-CoA <=> 2-Methylcitrate. Reaction R00931. No gene is listed for this step.
(2) 2-Methylcitrate <=> 2-Methyl-trans-aconitate. Reaction R11263. No gene is listed for this step.
(3) 2-Methyl-trans-aconitate <=> (Z)-But-2-ene-1,2,3-tricarboxylate. Reaction R11264. No gene is listed for this step.
(4) (Z)-But-2-ene-1,2,3-tricarboxylate <=> (2S,3R)-3-Hydroxybutane-1,2,3-tricarboxylate. (2S,3R)-3-Hydroxybutane-1,2,3-tricarboxylate <=> (Z)-But-2-ene-1,2,3-tricarboxylate + H2O (R04425, EC 4.2.1.99). Catalysed by aconitate hydratase 2 / 2-methylisocitrate dehydratase: acnB.
(5) (2S,3R)-3-Hydroxybutane-1,2,3-tricarboxylate <=> Succinate. (2S,3R)-3-Hydroxybutane-1,2,3-tricarboxylate <=> Pyruvate + Succinate (R00409, EC 4.1.3.30). Catalysed by isocitrate/methylisocitrate lyase: SMCB_1209.
(6) Succinate <=> Fumarate. Reaction R02164 (sdhA, sdhB, SMCB_1637, SMCB_1638), as in step 8 of module M00009.
(7) Fumarate <=> (S)-Malate. Reaction R01082 (SMCB_1064), as in step 9 of module M00009.
(8) (S)-Malate <=> Oxaloacetate. Reaction R00342 (SMCB_1635), as in step 10 of module M00009.

Pantothenate biosynthesis, valine/L-aspartate => pantothenate (module M00119, partly present):
(1) L-Valine <=> 3-Methyl-2-oxobutanoic acid. Reaction R01214 (SMCB_0243), as in step 5 of module M00019.
(2) 3-Methyl-2-oxobutanoic acid <=> 2-Dehydropantoate. 5,10-Methylenetetrahydrofolate + 3-Methyl-2-oxobutanoic acid + H2O <=> Tetrahydrofolate + 2-Dehydropantoate (R01226, EC 2.1.2.11). Catalysed by 3-methyl-2-oxobutanoate hydroxymethyltransferase: SMCB_1225.
(3) 2-Dehydropantoate <=> (R)-Pantoate. Reaction R02472. No gene is listed for this step.
(4) New starting compound: L-Aspartate <=> beta-Alanine. L-Aspartate <=> beta-Alanine + CO2 (R00489, EC 4.1.1.11). Catalysed by aspartate 1-decarboxylase: SMCB_1056.
(5) (R)-Pantoate + beta-Alanine <=> Pantothenate. ATP + (R)-Pantoate + beta-Alanine <=> AMP + Diphosphate + Pantothenate (R02473, EC 6.3.2.1). Catalysed by pantoate--beta-alanine ligase: SMCB_1226.

Adenine ribonucleotide degradation, AMP => Urate (module M00958, partly present):
(1) AMP <=> IMP. Reaction R00181. No gene is listed for this step.
(2) IMP <=> Inosine. IMP + H2O <=> Inosine + Orthophosphate (R01126, EC 3.1.3.5). Catalysed by 5'-nucleotidase: SMCB_1740; 5'/3'-nucleotidase: surE (SMCB_0747).
(3) From the substrate of step 1: AMP <=> Adenosine. AMP + H2O <=> Adenosine + Orthophosphate (R00183, EC 3.1.3.5). Catalysed by 5'-nucleotidase: SMCB_1740; 5'/3'-nucleotidase: surE.
(4) Adenosine <=> Inosine. Adenosine + H2O <=> Inosine + Ammonia (R01560, EC 3.5.4.4). Catalysed by purine-nucleoside/S-methyl-5'-thioadenosine phosphorylase / adenosine deaminase: SMCB_1458.
(5) Inosine <=> Hypoxanthine. Inosine + Orthophosphate <=> Hypoxanthine + alpha-D-Ribose 1-phosphate (R01863, EC 2.4.2.1). Catalysed by purine-nucleoside/S-methyl-5'-thioadenosine phosphorylase / adenosine deaminase: SMCB_1458; purine/pyrimidine-nucleoside phosphorylase: yaiE (SMCB_0521).
(6) Hypoxanthine <=> Xanthine. Reaction R01768 or R01769. No gene is listed for this step.
(7) Xanthine <=> Urate. Reaction R02103 or R02107. No gene is listed for this step.

CDP-Tyv biosynthesis, Glc-1P => CDP-Par => CDP-Tyv (module M01029, partly present):
(1) D-Glucose 1-phosphate <=> CDP-glucose. CTP + D-Glucose 1-phosphate <=> Diphosphate + CDP-glucose (R00956, EC 2.7.7.33). Catalysed by glucose-1-phosphate cytidylyltransferase: SMCB_1243.
(2) CDP-glucose <=> CDP-4-dehydro-6-deoxy-D-glucose. CDP-glucose <=> CDP-4-dehydro-6-deoxy-D-glucose + H2O (R02426, EC 4.2.1.45). Catalysed by CDP-glucose 4,6-dehydratase: rfbG (SMCB_1244).
(3) CDP-4-dehydro-6-deoxy-D-glucose <=> CDP-4-dehydro-3,6-dideoxy-D-glucose. CDP-4-dehydro-3,6-dideoxy-D-glucose + NAD+ + H2O <=> CDP-4-dehydro-6-deoxy-D-glucose + NADH + H+ (R03391, EC 1.17.1.1). Catalysed by CDP-4-dehydro-6-deoxyglucose reductase, E3: SMCB_0479; CDP-4-dehydro-6-deoxyglucose reductase, E1: SMCB_1245. Alternatively: CDP-4-dehydro-3,6-dideoxy-D-glucose + NADP+ + H2O <=> CDP-4-dehydro-6-deoxy-D-glucose + NADPH + H+ (R03392, EC 1.17.1.1). Catalysed by CDP-4-dehydro-6-deoxyglucose reductase, E3: SMCB_0479; CDP-4-dehydro-6-deoxyglucose reductase, E1: SMCB_1245.
(4) CDP-4-dehydro-3,6-dideoxy-D-glucose <=> CDP-3,6-dideoxy-D-glucose. Reaction R04265. No gene is listed for this step.
(5) CDP-3,6-dideoxy-D-glucose <=> CDP-3,6-dideoxy-D-mannose. Reaction R04266. No gene is listed for this step.

GABA (gamma-Aminobutyrate) shunt (module M00027, partly present):
(1) L-Glutamate <=> 4-Aminobutanoate. Reaction R00261. No gene is listed for this step.
(2) 4-Aminobutanoate <=> Succinate semialdehyde. 4-Aminobutanoate + 2-Oxoglutarate <=> Succinate semialdehyde + L-Glutamate (R01648, EC 2.6.1.19). Catalysed by 4-aminobutyrate aminotransferase / (S)-3-amino-2-methylpropionate transaminase / 5-aminovalerate transaminase: SMCB_0777.
(3) Succinate semialdehyde <=> Succinate. Succinate semialdehyde + NAD+ + H2O <=> Succinate + NADH + H+ (R00713, EC 1.2.1.16). Catalysed by succinate-semialdehyde dehydrogenase / glutarate-semialdehyde dehydrogenase: SMCB_0767. Alternatively: Succinate semialdehyde + NADP+ + H2O <=> Succinate + NADPH + H+ (R00714, EC 1.2.1.16, 1.2.1.79). Catalysed by succinate-semialdehyde dehydrogenase / glutarate-semialdehyde dehydrogenase: SMCB_0767.

Methionine degradation (module M00035, partly present):
(1) L-Methionine <=> S-Adenosyl-L-methionine. Orthophosphate + Diphosphate + S-Adenosyl-L-methionine <=> ATP + L-Methionine + H2O (R00177, EC 2.5.1.6). Catalysed by S-adenosylmethionine synthetase: SMCB_1896.
(2) S-Adenosyl-L-methionine <=> S-Adenosyl-L-homocysteine. S-Adenosyl-L-methionine + DNA cytosine <=> S-Adenosyl-L-homocysteine + 5-Methylcytosine in DNA (R04858, EC 2.1.1.37). Catalysed by DNA (cytosine-5)-methyltransferase 1: SMCB_0669.
(3) S-Adenosyl-L-homocysteine <=> L-Homocysteine. S-Adenosyl-L-homocysteine + H2O <=> Adenosine + L-Homocysteine (R00192, EC 3.13.2.1). Catalysed by adenosylhomocysteinase: ahcY (SMCB_0320).
(4) L-Serine + L-Homocysteine <=> L-Cystathionine. Reaction R01290. No gene is listed for this step.

C1-unit interconversion, prokaryotes (module M00140, partly present):
(1) Tetrahydrofolate <=> 5,10-Methylenetetrahydrofolate. Reaction R00945 (glyA), as in step 1 of module M00346.
